One subsystem of SRR9220442.asm1 (Gibbons-Lab/2021_microbiome_course_data), a genome-scale metabolic model of an organism or community that the file does not name: 6 reactions.
The model file names no subsystems; reactions are grouped by the subsystem or pathway that their identifiers have in BiGG, VMH, KEGG or MetaCyc, so a group may be only a fragment of its pathway.

1. Acetamide transport, extracellular
   Acetamide [extracellular space] -> Acetamide [cytosol]

2. Release of biotin across the basolatral membrane
   Biotin [cytosol] <-> Biotin [extracellular space]

3. DHPt
   4,5-dihydroxy-2,3-pentanedione [cytosol] -> 4,5-dihydroxy-2,3-pentanedione [extracellular space]

4. IBTOLt
   Isobutanol [cytosol] -> Isobutanol [extracellular space]

5. Transport of (R)-Pantothenate
   (R)-Pantothenate [extracellular space] <-> (R)-Pantothenate [cytosol]

6. Thiamine transprot (passive - red blood cell)
   Thiamin [extracellular space] <-> Thiamin [cytosol]

Subsystem: Transport of unknown mechanism